GCA_040096145.1 (dienerlab/2026_strain_course): PWY1ZNC-1
Organism: an organism or community that the file does not name
7 reactions and 5 genes.

reaction | equation | compartment | EC | gene rule | PMID
ATP:sulfate adenylyltransferase | ATP + Sulfate ⇌ PPi + APS | cytosol | 2.7.7.4 | JBBMFH010000003_1_76 and JBBMFH010000003_1_77 | -
ATP:adenylylsulfate 3'-phosphotransferase | ATP + APS → H+ + ADP + 3-phosphoadenylylsulfate | cytosol | 2.7.1.25 | JBBMFH010000003_1_78 | -
adenosine 3',5'-bisphosphate,sulfite:oxidized-thioredoxin oxidoreductase (3'-phosphoadenosine-5'-phosphosulfate -forming) | 3-phosphoadenylylsulfate + trdrd → H+ + Adenosine 3-5-bisphosphate + Sulfite + trdox | cytosol | 1.8.4.8 | JBBMFH010000003_1_73 | -
sulphite reductase | 6 H+ + Sulfite + 6 Reducedferredoxin → 3 H2O + H2S + 6 Oxidizedferredoxin | cytosol | 1.8.7.1 | JBBMFH010000003_1_72 | -
phosphoadenylyl-sulfate reductase (glutaredoxin) | 3-phosphoadenylylsulfate + glutaredoxin (reduced) → H+ + Adenosine 3-5-bisphosphate + Sulfite + glutaredoxin (oxidized) | cytosol | 1.8.4.8 | JBBMFH010000003_1_73 | -
ATP:selenate adenylyltransferase | ATP + Selenate → PPi + H+ + Adenylylselenate | cytosol | 2.7.7.4 | JBBMFH010000003_1_76 and JBBMFH010000003_1_77 | -
ATP:adenylylsulfate 3'-phosphotransferase | ATP + Adenylylselenate → H+ + ADP + 3'-Phosphoadenylylselenate | cytosol | 2.7.1.25 | JBBMFH010000003_1_78 | -